Exchange/demand reaction in Escherichia coli P0304777 1
Subsystem of AGORA2 Escherichia coli P0304777 1, a genome-scale metabolic model of Escherichia coli P0304777 1, version 2.01. It holds 578 reactions and 107 genes.

- ATP + Water → ADP + proton + hydrogenphosphate in the cytosol. Demand for ATP, Cytosolic, no gene assigned. MetaNetX MNXR892.
- → DNA replication in the cytosol. DNA replication, encoded by ECP03047771_RS02055 and ECP03047771_RS20765 and (ECP03047771_RS01085 or ECP03047771_RS21350) and ECP03047771_RS04885 and unknown gene and ECP03047771_RS02775 and unknown genes and (ECP03047771_RS28060 or ECP03047771_RS22775 or ECP03047771_RS08065 or ECP03047771_RS25640) and ECP03047771_RS20780 and ECP03047771_RS06425 and ECP03047771_RS17000 and ECP03047771_RS13320 and unknown genes and ECP03047771_RS20775 and ECP03047771_RS25475 and ECP03047771_RS17190 and ECP03047771_RS12485 and ECP03047771_RS21990 and ECP03047771_RS16910 and unknown genes.
- → Protein biosynthesis in the cytosol. Protein biosynthesis, encoded by ECP03047771_RS14925 and ECP03047771_RS09585 and ECP03047771_RS18385 and ECP03047771_RS09595 and unknown gene and ECP03047771_RS02300 and ECP03047771_RS10445 and ECP03047771_RS04835 and ECP03047771_RS18475 and (ECP03047771_RS21995 or ECP03047771_RS01210) and (ECP03047771_RS16155 or ECP03047771_RS23120) and ECP03047771_RS18460 and ECP03047771_RS10395 and ECP03047771_RS17830 and ECP03047771_RS18765 and ECP03047771_RS09565 and ECP03047771_RS04000 and ECP03047771_RS11860 and unknown gene and ECP03047771_RS22315 and ECP03047771_RS18450 and ECP03047771_RS09570 and ECP03047771_RS18395 and ECP03047771_RS23495 and ECP03047771_RS18435 and ECP03047771_RS18550 and ECP03047771_RS25495 and ECP03047771_RS18470 and (ECP03047771_RS26905 or ECP03047771_RS18340) and ECP03047771_RS23505 and ECP03047771_RS18425 and ECP03047771_RS18030 and ECP03047771_RS20185 and ECP03047771_RS18455 and unknown gene and ECP03047771_RS18415 and ECP03047771_RS19770 and ECP03047771_RS18505 and ECP03047771_RS24645 and ECP03047771_RS22310 and ECP03047771_RS23510 and ECP03047771_RS19775 and ECP03047771_RS18485 and ECP03047771_RS23820 and unknown gene and ECP03047771_RS02785 and ECP03047771_RS24630 and ECP03047771_RS17835 and ECP03047771_RS18445 and ECP03047771_RS13825 and ECP03047771_RS25400 and ECP03047771_RS18510 and ECP03047771_RS18480 and ECP03047771_RS18410 and (ECP03047771_RS18400 or ECP03047771_RS01205) and ECP03047771_RS14395 and ECP03047771_RS18495 and ECP03047771_RS03810 and ECP03047771_RS18440 and ECP03047771_RS18430 and ECP03047771_RS18465 and ECP03047771_RS20190 and ECP03047771_RS18375 and ECP03047771_RS20785 and ECP03047771_RS18490 and ECP03047771_RS18500 and ECP03047771_RS09170 and ECP03047771_RS13255 and ECP03047771_RS09580 and ECP03047771_RS18390 and ECP03047771_RS22305 and ECP03047771_RS18025 and ECP03047771_RS18420 and ECP03047771_RS18545 and ECP03047771_RS17185 and ECP03047771_RS14410 and ECP03047771_RS17730.
- → RNA transcription in the cytosol. RNA transcription, encoded by ECP03047771_RS14400 and ECP03047771_RS20790 and unknown gene and ECP03047771_RS12940 and unknown gene and ECP03047771_RS17750 and ECP03047771_RS14105 and unknown gene and ECP03047771_RS22320 and ECP03047771_RS18380 and ECP03047771_RS17195 and ECP03047771_RS17140 and ECP03047771_RS22325.
Boundary reactions, cytosol, leaves the system: 4-Hydroxy-benzyl alcohol; 5-deoxyribose; 5-Methylthio-D-ribose; S-Adenosyl-4-methylthio-2-oxobutanoate; glycolaldehyde; Hydroquinone; Sodium; Biotin; 5-Deoxyadenosine; glycine betaine; KDO(2)-lipid IV(A) with laurate; [ThiS protein].
Boundary reactions, cytosol, both ways: 4,5-dihydroxy-2,3-pentanedione; Produced biomass; Peptidoglycan polymer (n-1 subunits); 5,6-Dimethylbenzimidazole; Sulfur; Thiocarboxy-[ThiS protein].
Boundary reactions, extracellular space, both ways: 1,5-Diaminopentane; 1-hydroxy S-ibuprofen; 1-hydroxy S-ibuprofen-glucuronide; 1-OH-midazolam-glucuronide; 1-OH-midazolam; 2-Dehydro-3-deoxy-D-gluconate; 2-Demethylmenaquinone 8; 2-hydroxy-atorvastatin-acid / ortho-hydroxy-atorvastatin acid; 2-hydroxy-atorvastatin-acyl-glucuronide; 2-hydroxy-atorvastatin-lactone / ortho-hydroxy-atorvastatin lactone; 2-hydroxy-atorvastatin-lactone-glucuronide; 2-hydroxy-S-ibuprofen; 2-hydroxy S-ibuprofen-glucuronide; 2-Hydroxyphenylacetate; 2-Oxobutanoate; 2-Hydroxycarbamazepine; 2-Hydroxy Carbamazepine Glucuronide; 2-Hydroxymetronidazole; 2-Hydroxymetronidazole Glucuronide; (3,4-dihydroxyphenyl)acetate; 3-hydroxy S-ibuprofen; 3-hydroxy S-ibuprofen-glucuronide; 3-Hydroxyphenylacetate; 3-methoxy-acetaminophen; 3-Hydroxycarbamazepine; 3-Hydroxy Carbamazepine Glucuronide; 3-Hydroxydesloratadine; 3-Hydroxydesloratadine Glucuronide; 3-Hydroxy N-Desethylamiodarone (3-Hydroxy_MDEA) (M8); 3-Hydroxy N-Desethylamiodarone Glucuronide (3-Hydroxy_MDEA_Glc) (M15); 3-Hydroxymorphinan; 3-Hydroxymorphinan O-Glucuronide; 4-Aminobutanoate; 4-Aminobenzoate; 4-Dehydroxytempol; 4-Dehydroxytempol 1-O-Glucuronide; 4-OH-midazolam-glucuronide; 4-Hydroxydiclofenac; 4-Hydroxydiclofenac Glucuronide; 4-Hydroxybenzyl Ketoprofen; 4-Hydroxybenzyl Ketoprofen Glucuronide; 4-Hydroxy Levamisole (M1); 4-Hydroxy Levamisole Glucuronide; 4-Hydroxymethamphetamine; 4-Hydroxymethamphetamine Glucuronide; 4-Hydroxypropanolol; 4-Hydroxypropranolol Glucuronide; 4-Hydroxytriazolam; 4-Hydroxy Triazolam Glucuronide; 4-Hydroxyvoriconazole; 4-Hydroxyvoriconazole Glucuronide; 4-OH-midazolam; 5-Aminosalicylic Acid (Mesalamine); 5-Fluorouracil; 5-Methyltetrahydrofolate; 5-Hydroxy-Sulfapyridine; 5-Hydroxy-Sulfapyridine-O-Glucuronide; 5-hydroxy-fluvastatin; 5-hydroxy-fluvastatin-glucuronide; 6-beta-OH-gliclazide; 6-beta-OH-gliclazide-glucuronide; 6-hydroxy-fluvastatin; 6-hydroxy-fluvastatin-glucuronide; 7-Aminoclonazepam; 7-beta-OH-gliclazide; 7-beta-OH-gliclazide-glucuronide; 7-Dehydrochenodeoxycholate; 3alpha,12alpha-Dihydroxy-7-oxo-5beta-cholanate; 7-hydroxy-Efavirenz; 7-hydroxy-Efavirenz Glucuronide; 8,14-Dihydroxyefavirenz; 8,14-Dihydroxyefavirenz Glucuronide; 8-hydroxy-Efavirenz; 8-hydroxy-Efavirenz Glucuronide; chenodeoxycholate; L-cysteate(1-); N-Hydroxylated Phenacetin; N-Hydroxylated Phenacetin Glucuronide; R-6-Hydroxywarfarin; R-6-Hydroxywarfarin Glucuronate; R-7-Hydroxywarfarin; R-7-Hydroxy Warfarin Glucuronate; R-8-Hydroxywarfarin; R-8-Hydroxywarfarin Glucuronate; S-4-Hydroxywarfarin; S-4-Hydroxywarfarin Glucuronate; S-6-Hydroxywarfarin; S-6-Hydroxywarfarin Glucuronate; Acetate; N-Acetyl-5-Aminosalicylic Acid; Acetyl 4-Aminobenzoylglycine; Acetyl 4-Aminobenzoylglycine Glucuronide; Acetoacetate; Acetaldehyde; N-acetyl-D-glucosamine; N-Acetylisoniazid; acetaminophen/ paracetamol; Acetaminophen Glucuronide; Acetaminophen glucuronide; Adenosine; Adenosylcobalamin; 2-Oxoglutarate; D-alanine; L-alanine; L-alanyl-L-aspartate; L-alanyl-L-glutamine; L-alanyl-L-glutamate; L-alanylglycine; L-alanyl-L-histidine; L-alanyl-L-leucine; L-alanyl-L-threonine; Allantoin; 4-Hydroxyalprazolam; 4-Hydroxyalprazolam Glucuronide; Alpha-Hydroxyalprazolam; Alpha-Hydroxyalprazolam Glucuronide; Desmethylalfentanil (AM14); Desmethylalfentanil Glucuronide (AM14 Glucuronide); AM1c (cyclosporine); AM1c-glucuronide (cyclosporine); N-(4-Hydroxyphenyl)Propanamide (AM5); N-(4-Hydroxyphenyl)Propanamide Glucuronide (AM5 Glucuronide); Desmethylnoralfentanil (AM6); Desmethylnoralfentanil Glucuronide (AM6 Glucuronide); Amiodarone; Carboxylamiodarone (M12); Carboxylamiodarone Glucuronide (M19); Amiodarone Glucuronide (M16); 4-Aminobenzoylglycine; 4-Aminobenzoylglycine Glucuronide; Oxidation Product Of M3 M6; Amantadine M6 Glucuronide; 7-Amino Nitrozepam; L-arabinose; Arbutin; L-arginine; L-asparagine; arsenite; arsenate; L-aspartate; atorvastatin-acid; atorvastatin-acyl-glucuronide / G2; atorvastatin-ether-glucuronide -G1; atorvastatin-lactone; atorvastatin-lactone-ether-glucuronide / G3; (Bis-(P-Hydroxyphenyl)-Pyridyl-2-Methane; Bis-(P-Hydroxy-Phenyl)-Pyridyl-2-Methane Glucuronide; BILR 355; BILR M10; BILR M12.
Boundary reactions, extracellular space, both ways: BILR M14; BILR M15; BILR M16; BILR M7; Bosentan; Bosentan Glucuronide; Biotin; Butyrate; butanesulfonate; benzoate; Benzoic Acid Glucuronide; Benzamide; calcium(2+); S-carboxy ibuprofen; S-carboxy ibuprofen glucuronide; Cob(I)alamin; Cob(II)alamin; Carbamazepine; Carbamazepine Glucuronide; Cadmium; CD6168; CD6168 Glucuronide; cellobiose; L-cysteinylglycine; Chloramphenicol; Chloramphenicol 3-Glucuronide; Choline; Cholate; Citrate; Chloride; Celecoxib; Carboxycelecoxib; Carboxycelecoxib Glucuronide; Celecoxib Glucuronide; Clopidogrel Carboxylic Acid; Clopidogrel Acyl-Beta-D-Glucuronide; Carbon dioxide; Co2+; L-Carnitine; cerivastatin-M1; cerivastatin-M23; cytosine; crotonobetaine; Cu2+; cerivastatin-M1-glucuronide; cerivastatin-M23-glucuronide; Cyanate; Cytidine; Clonazepam; Deaminated Amiodarone (M5); Deaminated Amiodarone Glucuronide (M14); 2-deoxyadenosine; Diclofenac; Diclofenac Acyl Glucuronide; Deoxycytidine; Di-N-Desethylamiodarone (DDEA); Di-N-Desethylamiodarone Glucuronide Conjugate (DDEA_Glc); Desmethylastemizole; Desmethylastemozole Glucuronide; Gemcitabine; 2,2-Difluorodeoxyuridine; Deoxyguanosine; 5,6-Dihydro-5-fluorouracil; 2,3-dihydroxicinnamic acid; 3-(2,3-Dihydroxyphenyl)propanoate; Digoxin; Digoxin 16-Glucuronide; Deoxyinosine; Deleobuvir; Deleobuvir Glucuronide; Dimethylamine; Dimethyl sulfide; Dimethyl sulfoxide; 5-O-Desmethyl Donepezil; 6-O-Desmethyldonepezil; Donepezil Metabolite M11; Donepezil Metabolite M12; Donepezil Metabolite M13; Donepezil Metabolite M14; Donepezil Metabolite M9; Etravarine Dihydroxylated (M4, M5, M6); Etravarine Dihydroxylated Glucuronide; Dihydroxyvoriconazole; Dihydroxyvoriconazole Glucuronide; 2-deoxy-D-ribose; Deoxyuridine; Dextrorphan; Dextrorphan O-Glucuronide; Efavirenz; Efavirenz Glucuronide; Eltrombopag; Eltrombopag Glucuronide (M2); Eltrombopag M3 (Glucuronide Conjugate); Eltrombopag M4 (Glucuronide Conjugate); Estradiol c; 17beta-estradiol 3-glucosiduronic acid; Estriol c; 16-Glucuronide-estriol; Estrone cytosol; estrone 3-glucosiduronic acid; Ethanolamine; ethanesulfonate; Ethanol; Ezetimibe; Ezetimibe Glucuronide; formaldehyde; 5-Fluorocytosine; Fe2+; Fe3+; Ferrichrome; Folate; Formate; D-Fructose; D-Fructuronate; L-Fucose 1-phosphate; Fumarate; fluvastatin; fluvstatin-glucuronide; des-isopropyl-dihydro-fluvastatin-tetranor; des-isopropyl-dihydro-fluvastatin-tetranor-glucuronide; D-Glucose 6-phosphate; D-Galactose; D-Galactarate; D-Galactonate; galactitol; D-Galacturonate; D-Glucosamine; gamma-butyrobetaine; glucuronide-conjugate of 3-methoxy-acetaminophen; D-glucose; D-gluconate; D-glucarate(2-); D-glucuronate; L-glutamine; Galantamine; Galantamine Glucuronide; L-glutamate; Glycine; Glycyl-L-asparagine; Glycyl-L-aspartate; glycine betaine; Glycerol; Glycerol 3-phosphate; glycolate; Gly-Cys; Glycyl-L-glutamine; Glycyl-L-glutamate; Glycylleucine; Glycyl-L-methionine; Glycylphenylalanine.
Boundary reactions, extracellular space, both ways: Glycylproline; Glycyl-L-tyrosine; Gemfibrozil; Gemfibrozil 1-O-Beta-Glucuronide; Gemfibrozil M1 (4-Ring Hydroxylated Metabolite); Gemfibrozil M2 (Benzyl Alcohol Metabolite); Gemfibrozil M3 (Benzoic Acid Metabolite); M3 Glucuronide; M2 Glucuronide; M1 Glucuronide; Guanosine; glucuronide-thiomethyl-acetaminophen conjugate; proton; Hydrogen; Water; Hexadecanoate (n-C16:0); hexanesulfonate; Hg2+; L-histidine; Hesperetin; Hesperetin 3,7-Diglucuronide; Hesperetin 3-O-Glucuronide (Aglycone Of Hesperidin); Hesperetin 3-O-Sulfate; Hesperetin 3-O-Glucuronide 7-Sulfate; Hesperetin 7-O-Glucuronide (Aglycone Of Hesperidin); Hesperetin 7-O-Sulfate; Hesperetin 7-O-Glucuronide 3-Sulfate; Hypoxanthine; ibuprofen-S; ibuprofen acyl glucuronide; L-Idonate; L-isoleucine; Indomethacin; Indomethacin Glucuronide; indole-3-acetate; Indole; Inosine; Indinavir; Indanyl Glucuronide M1; Isethionic acid; Isoniazid; Isosorbide 5-Mononitrate; Isosorbide 5-Mononitrate 2-Beta-D-Glucuronide; potassium; Ketoprofen (2-(3-Benzoylphenyl)Propionic Acid); Ketoprofen Glucuronide; D-lactate; L-lactate; Lactulose; Lactose; L-leucine; Losartan-E3174/ losartan-M6; Losartan; Losartan-N1-glucuronide; Losartan-M4 (glucuronide derivative); Losartan-N2-glucuronide / Losartan-M7; L-lysine; L-malate; Maltose; Maltohexaose; maltotriose; D-Mannose; D-Mannose 6-phosphate; mannotriose (beta-1,4); Midazolam; Midazolam Glucuronide; Midazolam-Glucuronide; Melibiose; methanol; D-Methionine; L-methionine; L-methionyl-L-alanine; L-methionine-R-sulfoxide; L-Methionine Sulfoxide; magnesium; Misonidazole; Misonidazole Glucuronide; Mn2+; D-Mannitol; 3-(n-Morpholino)Propanesulfonic Acid; Menaquinone 7; Menaquinone 8; Morphine; Morphine 3-Glucuronide; Morphine 6-Glucuronide; methanesulfonate; Metronidazole; Metronidazole Beta-D-Glucuronide; Sodium; Nicotinate; Nicotinamide; Nitrosochloramphenicol; Ammonium; NMN; Nitrite; Nitrate; Nisoldipine (M5); Nisoldipine (M5) Glucuronide; Norverapamil; Norverapamil Glucuronide; Nitrazepam, Benzalin, Neozepam; O2; octadecanoate (n-C18:0); O-Desmethylepigalantamine; O-Desmethylepigalantamine Glucuronide; O-Desmethylgalantamine; O-Desmethylgalantamine Glucuronide; Etravarine Monohydroxylated (M1, M2, M3); Etravarine Monohydroxylated Glucuronide (M7); P-Hydroxyphenobarbital; Phenobarbital O-Glucuronide; Ornithine; phenylacetate; Lead; p-Cresol; L-phenylalanine; Protoheme; p-hydroxyphenylpropionic acid; 3-(3-Hydroxyphenyl)Propionate Glucuronide; Phenacetin Glucuronide; hydrogenphosphate; Pimelate; (R)-Pantothenate; Propionate; Diphosphate; Phenylpropanoate; L-proline; Probenecid; Probenecid Acyl Beta-D-Glucuronide; Prontosil; Prontosil Glucuronide; Propranolol; Propranolol Glucuronide; Paroxetine Mi; Paroxetine Mii; Paroxetine Mii Glucuronide; Paroxetine Mi Glucuronide; Putrescine; pitavastatin; pitavastatin-glucuronide; pravastatin; pravastatin glucuronide; Pyridoxamine; Pyridoxal; Pyridoxine; Ubiquinone-8; R406; Lactam N-Glucuronide Of R406; R529; Glucuronide R529.
Boundary reactions, extracellular space, both ways: R788 (Fostamatinib); Regorafenib; regorafenib-N-ß-glucuronide; Repaglinide; Repaglinide Acyl-Beta-D-Glucuronide; D-ribose; Riboflavin; L-Rhamnose; SKF 104557 (N-Despropyl Ropinirole); SKF 104557 Carbamyl Glucuronide; SKF 96990; SKF 96990 Glucuronide; Hydroxy Ropinirole; SKF 89124 Glucuronide; rosuvastatin; rosuvastatin-glucuronide; Salicin; Sb-611855 (Intermediate Of M3); Sb_Y (Intermediate Of M4); D-glucitol; SCH 488128; SCH 57871; SCH 57871 Glucuronide; selenate; selenite; D-serine; L-serine; Nw 1689 (N-Dealkylated Safinamide); Nw 1689 Acyl Glucuronide; Sulfathiazole; Sulfathiazole Glucuronide; Siroheme; simvastatin-acyl-glucuronide; 2-Sulfamoylacetylphenol; 2-Sulfamoylacetylphenol Glucuronide; simvastatin dihydroxy acid form; SN-38; SN38 glucuronide; sulfate; Spermidine; Sulfinpyrazone; Sulfinpyrazone Glucuronide; Sulfinpyrazone Sulfone; Sulfinpyrazone Sulfone Glucuronide; Sitagliptin; Sitagliptin M3 (Ether Glucuronide Conjugate Of A Hydroxylated Derivative); Sitagliptin M4 (N-Carbomyl Glucuronide Conjugate); Succinate; Sucrose; sulfoacetate; D-Tagaturonate; N-(2-Methyl-3-Chlorophenyl)-Anthranilic Acid; Taurine; Troglitazone; Troglitazone Glucuronide; 5,6,7,8-Tetrahydrofolate; Thiamin; L-threonine; thiomethyl-sulphoxide-conjugate-acetaminophen; Thymidine; Tolfenamic Acid; Tolfenamic Acid 1A; Tolfenamic Acid 1B; Tolfenamic Acid 1X; Tolfenamic Acid 2; Tolfenamic Acid 2A; Tolfenamic Acid 3; Tolfenamic Acid 4; N-(2-Hydroxymethyl-3-Chlorophenyl)-Anthranilic Acid; N-(2-Hydroxymethyl-3-Chloro-4-Hydroxyphenyl)-Anthranilic Acid; N-(2-Formyl-3-Chlorophenyl) Anthranilic Acid; N-(2-Methyl-3- Chloro-4-Hydroxyphenyl)-Anthranilic Acid; Tolfenamic Acid M4A; N-(2-Methyl-3-Chloro-5-Hydroxyphenyl)-Anthranilic Acid; Tolfenamic Acid M5A; Tolfenamic Acid M5B; N-(2-Carboxy-3-Chlorophenyl)-Anthranilic Acid; N-(2-Methyl-3-Chloro-4-Metoxyphenyl)-Anthranilic Acid; Telmisartan; Telmisartan Glucuronide; trimethylamine; thiomethyl-conjugate-acetaminophen; Trimethylamine N-oxide; Tolcapone; Tolcapone N-Acetyl Amino Metabolite; Tolcapone N-Acetyl Amino Glucuronide; Tolcapone Amine Derivative; Tolcapone Amine Glucuronide; Tolcapone 3-Beta-D-Glucuronide; Tempol 1-O-Glucuronide And 4-O-Glucoside; Tempol 4-O-Glucoside; Tempol 4-O-Glucuronide; Tempol Hydroxylamine; Trehalose; L-tryptophan; thiomethyl-sulphoxide-acetaminophen-glucuronide; thiosulfate(2-); tetradecanoate (n-C14:0); L-tyrosine; uracil; Uridine; L-valine; Xanthine; xanthosine; aldehydo-D-xylose; Zinc.

Genes: ECP03047771_RS02055, ECP03047771_RS20765, ECP03047771_RS01085, ECP03047771_RS21350, ECP03047771_RS04885, ECP03047771_RS02775, ECP03047771_RS28060, ECP03047771_RS22775, ECP03047771_RS08065, ECP03047771_RS25640, ECP03047771_RS20780, ECP03047771_RS06425, ECP03047771_RS17000, ECP03047771_RS13320, ECP03047771_RS20775, ECP03047771_RS25475, ECP03047771_RS17190, ECP03047771_RS12485, ECP03047771_RS21990, ECP03047771_RS16910, ECP03047771_RS14925, ECP03047771_RS09585, ECP03047771_RS18385, ECP03047771_RS09595, ECP03047771_RS02300, ECP03047771_RS10445, ECP03047771_RS04835, ECP03047771_RS18475, ECP03047771_RS21995, ECP03047771_RS01210, ECP03047771_RS16155, ECP03047771_RS23120, ECP03047771_RS18460, ECP03047771_RS10395, ECP03047771_RS17830, ECP03047771_RS18765, ECP03047771_RS09565, ECP03047771_RS04000, ECP03047771_RS11860, ECP03047771_RS22315, ECP03047771_RS18450, ECP03047771_RS09570, ECP03047771_RS18395, ECP03047771_RS23495, ECP03047771_RS18435, ECP03047771_RS18550, ECP03047771_RS25495, ECP03047771_RS18470, ECP03047771_RS26905, ECP03047771_RS18340, ECP03047771_RS23505, ECP03047771_RS18425, ECP03047771_RS18030, ECP03047771_RS20185, ECP03047771_RS18455, ECP03047771_RS18415, ECP03047771_RS19770, ECP03047771_RS18505, ECP03047771_RS24645, ECP03047771_RS22310, ECP03047771_RS23510, ECP03047771_RS19775, ECP03047771_RS18485, ECP03047771_RS23820, ECP03047771_RS02785, ECP03047771_RS24630, ECP03047771_RS17835, ECP03047771_RS18445, ECP03047771_RS13825, ECP03047771_RS25400, ECP03047771_RS18510, ECP03047771_RS18480, ECP03047771_RS18410, ECP03047771_RS18400, ECP03047771_RS01205, ECP03047771_RS14395, ECP03047771_RS18495, ECP03047771_RS03810, ECP03047771_RS18440, ECP03047771_RS18430, ECP03047771_RS18465, ECP03047771_RS20190, ECP03047771_RS18375, ECP03047771_RS20785, ECP03047771_RS18490, ECP03047771_RS18500, ECP03047771_RS09170, ECP03047771_RS13255, ECP03047771_RS09580, ECP03047771_RS18390, ECP03047771_RS22305, ECP03047771_RS18025, ECP03047771_RS18420, ECP03047771_RS18545, ECP03047771_RS17185, ECP03047771_RS14410, ECP03047771_RS17730, ECP03047771_RS14400, ECP03047771_RS20790, ECP03047771_RS12940, ECP03047771_RS17750, ECP03047771_RS14105, ECP03047771_RS22320, ECP03047771_RS18380, ECP03047771_RS17195, ECP03047771_RS17140, ECP03047771_RS22325